Pathway: Flagellar assembly - Treponema pallidum subsp. pallidum Sea 81-4
KEGG pathway tpas02040
Organism: Treponema pallidum subsp. pallidum Sea 81-4 (Prokaryotes > Bacteria > Spirochaetota > Treponema)
Derived from the reference map by orthology, which does not show that the pathway is active here.
Only part of this genome's gene assignments is listed here.
Class: Cellular Processes > Cell motility

Genes:
  flgC (TPSea814_000397): flagellar basal-body rod protein FlgC [K02388]
  flgD (TPSea814_000728): flagellar basal-body rod modification protein FlgD [K02389]
  flgE (TPSea814_000727): flagellar hook protein FlgE [K02390]
  flgG (TPSea814_000960): flagellar basal-body rod protein FlgG [K02392]
  flgK (TPSea814_000660): flagellar hook-associated protein 1 [K02396]
  flhA (TPSea814_000714): flagellar biosynthesis protein FlhA [K02400]
  flhB (TPSea814_000715): flagellar biosynthesis protein FlhB [K02401]
  fliE (TPSea814_000398): flagellar hook-basal body complex protein FliE [K02408]
  fliH (TPSea814_000401): flagellar assembly protein FliH [K02411]
  TPSea814_000402: flagellar protein export ATPase FliI [K02412; EC 7.4.2.8]
  TPSea814_000403: flagellar export protein FliJ [K02413]
  fliM (TPSea814_000721): flagellar motor switch protein FliM [K02416]
  fliP (TPSea814_000718): flagellar biosynthesis protein FliP [K02419]
  motB (TPSea814_000724): chemotaxis protein MotB [K02557]
  TPSea814_000493: RNA polymerase sigma factor RpoD [K03086]
